Reactions with no subsystem in Mycobacterium tuberculosis K
Subsystem of 1249615.4 (emmamglass/PATHGENN), a genome-scale metabolic model of Mycobacterium tuberculosis K. It holds 69 reactions and 131 genes.
The model names genes by KEGG entries, such as mtu:Rv1392. These are probably homologs, not this organism's own genes.

1. Atp:L-Selenomethione S-Adenosyltransferase, EC 2.5.1.6
   Selenomethionine + H2O + ATP ⇌ Se-Adenosylselenomethionine + Phosphate + PPi + H+  (cytosol)
   Genes: mtu:Rv1392

2. Dolichyl-phosphate-D-mannose:protein O-D-mannosyltransferase, EC 2.4.1.109
   Protein serine + Dolichyl phosphate D-mannose ⇌ Dolichyl phosphate + O-D-Mannosylprotein + H+  (cytosol)
   Genes: mtu:Rv1002c

3. Methanol Hydrogen Peroxide Oxidoreductase, EC 1.11.1.21, 1.11.1.6, 1.11.1.7
   H2O2 + Methanol → Formaldehyde + 2 H2O  (cytosol)
   Genes: mte:CCDC5079_1764 or rsa:RSal33209_0845

4. O3-Acetyl-L-serine acetate-lyase (adding hydrogen sulfide), EC 2.5.1.47, 2.5.1.49
   H2S2O3 + O-Acetyl-L-serine + trdrd ⇌ Acetate + Sulfite + trdox + H+ + L-Cysteine  (cytosol)
   Genes: nfa:PNF1_240 or mtu:Rv2334 or pfla:Pflav_073950

5. Citrate Oxaloacetate-Lyase (Forming Acetate From The Pro-S Carboxymethyl Group Of Citrate), EC 4.1.3.6
   Citrate ⇌ Acetate + Oxaloacetate  (cytosol)
   Genes: mtu:Rv2498c

6. Hydrogen Sulfide Nadp Oxidoreductase
   3 H2O + NADP + H2S ⇌ NADPH + 5 H+ + Sulfite  (cytosol)
   Genes: mul:MUL_1474

7. O-Succinylhomoserine (Thiol)-Lyase, EC 2.5.1.48
   L-Cysteine + O-Succinyl-L-homoserine → Cystathionine + Succinate + H+  (cytosol)
   Genes: mtu:Rv1079

8. 2-Methyl-3-oxopropanoate:NAD+ oxidoreductase (CoA-propanoylating), EC 1.2.1.27
   3-Oxo-2-methylpropanoate + NAD + CoA ⇌ NADH + CO2 + Propionyl-CoA  (cytosol)
   Genes: mtu:Rv0753c

9. Alpha-Amylase, Amy3, Putative / 1,4-Alpha-D-Glucan Glucanohydrolase, Putative, EC 3.2.1.1
   Starch ⇌ Dextrin  (cytosol)
   Genes: mtu:Rv0126

10. D-glucitol:NADP+ oxidoreductase, EC 1.1.1.289
   Sorbitol + NADP ⇌ L-Sorbose + NADPH + H+  (cytosol)
   Genes: mtv:RVBD_1928c

11. Pled, EC 2.7.7.65
   2 GTP ⇌ cdiGMP + 2 PPi + 2 H+  (cytosol)
   Genes: din:Selin_1676 or gba:J421_2715 or din:Selin_2550 or mlg:CWB41_12510 or wma:WM2015_2827 or mzi:HWN40_06070 or llu:AKJ09_05235 or let:O77CONTIG1_02392 or scl:sce8626 or psin:CAK95_22000

12. Phosphodiesterase (Misleading), EC 3.1.4.52
   H2O + cdiGMP ⇌ 5'-Phosphoguanylyl(3'->5')guanosine + H+  (cytosol)
   Genes: cse:Cseg_0294 or cak:Caul_4493

13. Monocarboxylic acid amide amidohydrolase, EC 3.5.1.4
   Monocarboxylic acid amide + H2O ⇌ NH3 + Carboxylic acid  (cytosol)
   Genes: lagg:B0E33_10030 or mtu:Rv1263 or mtu:Rv2363 or vei:Veis_0353 or mtg:MRGA327_20835

14. All-Trans-8'-Apo-Beta-Carotenal:Oxygen 15,15'-Oxidoreductase (Bond-Cleaving), EC 1.13.11.75, 1.14.99.41
   8'-Apo-beta-caroten-8'-al + O2 → (2E,4E,6E)-2,6-Dimethylocta-2,4,6-trienedial + Retinal  (cytosol)
   Genes: pseu:Pse7367_1699 or gvi:gll3689

15. (5-L-Glutamyl)-Peptide:Se-Methylselenocysteine 5-Glutamyltransferase, EC 2.3.2.2
   Se-Methylselenocysteine + (5-L-Glutamyl)-peptide ⇌ 5-L-Glutamyl-Se-methylselenocysteine + Peptide  (cytosol)
   Genes: mtu:Rv2394 or mte:CCDC5079_0715

16. gamma-glutamyltranspeptidase family protein, EC 2.3.2.2
   Leukotriene C4 + H2O ⇌ LTD4 + 2-Aminoglutaric acid  (cytosol)
   Genes: mtu:Rv2394 or mte:CCDC5079_0715

17. Gamma Glutamyl Beta Aminopropiononitrile Amidohydrolase
   2-Aminoglutaric acid + H+ + L-3-Cyanoalanine → gamma-Glutamyl-3-aminopropiononitrile + H2O + CO2  (cytosol)
   Genes: mtu:Rv2394 or mte:CCDC5079_0715

18. rxn03282, EC 1.1.1.1
   5beta-Cholestane-3alpha,7alpha,26-triol + NAD ⇌ 3alpha,7alpha-Dihydroxy-5beta-cholestan-26-al + NADH + H+  (cytosol)
   Genes: esi:Exig_1536 or mtu:Rv1530 or mmic:RN08_0185 or mtu:Rv0162c

19. 3alpha,7alpha-Dihydroxy-5beta-cholestan-26-al:NAD+ oxidoreductase, EC 1.2.1.3
   H2O + NAD + 3alpha,7alpha-Dihydroxy-5beta-cholestan-26-al ⇌ 3alpha,7alpha-Dihydroxy-5beta-cholestanate + NADH + 2 H+  (cytosol)
   Genes: mte:CCDC5079_0208 or mte:CCDC5079_0710 or mtu:Rv0147

20. (3R)-3-hydroxyacyl-CoA hydro-lyase, EC 4.2.1.119
   (R)-3-Hydroxyacyl-CoA ⇌ trans-2-Enoyl-CoA + H2O  (cytosol)
   Genes: naj:B1756_11370 or nmg:Nmag_3411 or npl:FGF80_15965 or pcay:FRD00_09620

21. Aconitate Hydratase, Glyoxysome, EC 4.2.1.3
   Citrate ⇌ Isocitrate  (cytosol)
   Genes: hyf:DTO96_101282 or mte:CCDC5079_1371

22. (FeFe)-hydrogenase, EC 1.12.7.2, 1.12.99.-
   2 H+ + 2 Reducedferredoxin ⇌ 2 Oxidizedferredoxin + H2  (cytosol)
   Genes: nth:Nther_0884 or acf:AciM339_1163 or ciu:G4D55_11710 or mfo:Metfor_0144

23. 2-oxoglutarate synthase, EC 1.2.7.3
   CO2 + H+ + Succinyl-CoA + Reducedferredoxin ⇌ CoA + 2-Oxoglutarate + Oxidizedferredoxin  (cytosol)
   Genes: mtc:MT2530 or mtl:CCDC5180_2235

24. Hydrogen-sulfide:ferredoxin oxidoreductase, EC 1.8.7.1
   7 H+ + Selenite + 6 Reducedferredoxin ⇌ 3 H2O + Selenide + 6 Oxidizedferredoxin  (cytosol)
   Genes: mtu:Rv2391

25. (S)-2-Acetolactate pyruvate-lyase (carboxylating), EC 2.2.1.6
   2-Hydroxyethyl-ThPP + Pyruvate ⇌ (2S)-2-hydroxy-2-methyl-3-oxobutanoate + TPP  (cytosol)
   Genes: mtu:Rv1820 or mrh:MycrhN_0652

26. (S)-2-Aceto-2-hydroxybutanoate pyruvate-lyase (carboxylating), EC 2.2.1.6
   2-Oxobutyrate + 2-Hydroxyethyl-ThPP ⇌ 2-Aceto-2-hydroxybutanoate + TPP  (cytosol)
   Genes: mtu:Rv1820 or mrh:MycrhN_0652

27. 2-Acetolactate pyruvate-lyase (carboxylating), EC 2.2.1.6
   Pyruvate + 2-Hydroxyethyl-ThPP ⇌ TPP + ALCTT  (cytosol)
   Genes: mtu:Rv1820 or mrh:MycrhN_0652

28. ATP:adenylylsulfate 3'-phosphotransferase, EC 2.7.1.25
   ATP + Adenylylselenate ⇌ 3'-Phosphoadenylylselenate + ADP + H+  (cytosol)
   Genes: mrm:A7982_04648 or alus:STSP2_00020 or mtu:Rv1286 or nmv:NITMOv2_0338 or rpc:RPC_4017 or bra:BRADO1063 or rpe:RPE_1761

29. N-Acetylmuramoyl-Ala amidohydrolase, EC 3.5.1.28
   N-Acetylmuramoyl-Ala + H2O ⇌ N-Acetyl-D-muramoate + L-Alanine  (cytosol)
   Genes: micg:GJV80_20440 or bcx:BCA_1108 or roc:HF520_02550

30. dTDPglucose 4-epimerase, EC 5.1.3.2
   dTDPglucose ⇌ dTDP-galactose  (cytosol)
   Genes: hhsr:HSR6_0652 or thes:FHQ07_00265 or ssyi:EKG83_15165 or mtu:Rv0501 or mtu:Rv0806c

31. Dihydrolipoamide Dehydrogenase, EC 1.8.1.4
   NAD + Dihydrolipoamide ⇌ Lipoamide + NADH + H+  (cytosol)
   Genes: mtu:Rv0462 or gvi:glr3029

32. PYRUVATEDECARB-RXN, EC 1.2.4.1
   Pyruvate + H+ + Lipoamide → CO2 + S-Acetyldihydrolipoamide  (cytosol)
   Genes: mtb:TBMG_01739 or mte:CCDC5079_2301 or mtu:Rv2496c or mtu:Rv0843

33. Glucose 6-Phosphate Dehydrogenase (G6P-A), EC 1.1.1.49
   NADP + 6-O-phosphonato-alpha-D-glucopyranose ⇌ NADPH + H+ + 6-phospho-D-glucono-1-5-lactone  (cytosol)
   Genes: mtu:Rv1447c or mtu:Rv1121

34. Histidinol dehydrogenase, EC 1.1.1.23
   H2O + 2 NAD + L-Histidinol ⇌ 2 NADH + 3 H+ + L-Histidine  (cytosol)
   Genes: mtk:TBSG_02407

35. Fructokinase, EC 2.7.1.1, 2.7.1.4
   ATP + D-Fructose ⇌ ADP + H+ + D-fructose-6-phosphate  (cytosol)
   Genes: micg:GJV80_01630

36. Protein N6 Octanoyl Lysine Sulfur Sulfurtransferase
   Protein N6-(octanoyl)lysine + S-Adenosyl-L-methionine + 2 S ⇌ 5'-Deoxyadenosine + Protein N6-(lipoyl)lysine + L-Methionine + H+  (cytosol)
   Genes: mbx:BCGT_2035

37. 2-Propyn-1-al:NAD+ oxidoreductase, EC 1.2.1.3
   2-Propyn-1-al + H2O + NAD ⇌ Propynoate + NADH + 2 H+  (cytosol)
   Genes: mte:CCDC5079_0208 or mte:CCDC5079_0710 or mtu:Rv0147

38. Geranylgeranyl Reductase
   NADPH + 5 H+ + Geranylgeranyl diphosphate ⇌ NADP + Phytyl diphosphate  (cytosol)
   Genes: amv:ACMV_18910

39. R05659
   2-Inosose → D-2,3-Diketo 4-deoxy-epi-inositol + H2O  (cytosol)
   Genes: kfv:AS188_10250

40. R05617_c
   14 Farnesylfarnesylgeraniol + 37 1-4-Dihydroxy-2-naphthoate ⇌ 27 CO2 + 14 PPi + 135 H+ + 47 2dmmq7  (cytosol)
   Genes: mcz:BN45_10520 or mtu:Rv0534c

41. Acyl-CoA:methylmalonyl-CoA C-acyltransferase (decarboxylating, oxoacyl- and enoyl-reducing), EC 2.3.1.111
   NADPH + 4 H+ + L-methylmalonyl-CoA + Acyl-CoA ⇌ Multi-methyl-branched acyl-CoA + H2O + NADP + CoA + CO2  (cytosol)
   Genes: mtv:RVBD_1181 or mkn:MKAN_23980

42. precorrin-6Y C5,15-methyltransferase (decarboxylating), EC 2.1.1.132
   Cobalt-precorrin 6B + 2 S-Adenosyl-L-methionine ⇌ Cobalt-precorrin 8 + CO2 + 2 S-Adenosyl-homocysteine + H+  (cytosol)
   Genes: mka:MK1037

43. N-acyl-L-homoserine-lactone lactonohydrolase, EC 3.1.1.81
   N-Acyl-L-homoserine lactone + H2O ⇌ N-Acyl-L-homoserine + H+  (cytosol)
   Genes: aab:A4R43_29775

44. R04592, EC 1.3.99.-
   FAD + (25S)-3alpha,7alpha,12alpha-Trihydroxy-5beta-cholestan-26-oyl-CoA ⇌ 3alpha,7alpha,12alpha-Trihydroxy-5beta-cholest-24-enoyl-CoA + FADH2  (cytosol)
   Genes: mva:Mvan_2342 or mjl:Mjls_4688 or mtu:Rv1346 or mlb:MLBr02563

45. rxn03129, EC 1.3.99.-
   3alpha,7alpha-Dihydroxy-5beta-cholestanoyl-CoA + FAD ⇌ 3alpha,7alpha-Dihydroxy-5beta-cholest-24-enoyl-CoA + FADH2  (cytosol)
   Genes: mva:Mvan_2342 or mjl:Mjls_4688 or mtu:Rv1346 or mlb:MLBr02563

46. UDP-N-acetyl-D-glucosamine:protein-O-beta-N-acetyl-D-glucosaminyl transferase, EC 2.4.1.255
   [Protein]-L-serine + UDP-N-acetylglucosamine ⇌ [Protein]-3-O-(N-acetyl-D-glucosaminyl)-L-serine + UDP  (cytosol)
   Genes: bbro:BAU06_11220

47. Udp Glucose Nad 6 Oxidoreductase
   H2O + NAD + UDP-glucose → NADH + 4 H+ + UDPglucuronate  (cytosol)
   Genes: mtu:Rv0322

48. 4a-hydroxytetrahydrobiopterin hydro-lyase, EC 4.2.1.96
   4a-Hydroxytetrahydrobiopterin ⇌ Dihydrobiopterin + H2O  (cytosol)
   Genes: cai:Caci_5883 or mtur:CFBS_1238

49. Cyanoglycoside glucohydrolase, EC 3.2.1.21
   Cyanoglycoside + H2O ⇌ Cyanohydrin + D-Glucose  (cytosol)
   Genes: mfol:DXT68_14260 or mtu:Rv0186 or lxy:O159_27230

50. NADH:(quinone-acceptor) oxidoreductase, EC 1.6.5.2
   Vitamin K + NADH + H+ ⇌ Reduced Vitamin K + NAD  (cytosol)
   Genes: dtu:Dtur_0330

51. 3'-Phosphoadenylylsulfate:phenol sulfotransferase, EC 2.8.2.1
   Phenol + 3-phosphoadenylylsulfate → Arylsulfate + Adenosine 3-5-bisphosphate + H+  (cytosol)
   Genes: mmae:MMARE11_21130

52. 3'(2'),5'-BISPHOSPHATE-NUCLEOTIDASE-RXN, EC 3.1.3.7
   H2O + Adenosine 3-5-bisphosphate → Phosphate + AMP  (cytosol)
   Genes: mtu:Rv2131c or mtc:MT2903 or kst:KSMBR1_2007

53. 1.3.1.10-RXN, EC 1.3.1.104, 1.3.1.39
   Acyl-[acyl-carrier protein] + NADP ⇌ trans-2,3-Dehydroacyl-[acyl-carrier protein] + NADPH + H+  (cytosol)
   Genes: caba:SBC2_30110

54. Malate Oxidase, EC 1.1.3.3
   O2 + L-Malate → H2O2 + Oxaloacetate  (cytosol)
   Genes: acti:UA75_05545

55. Nicotinate Nucleotide Pyrophosphate Phosphoribosyltransferase Carboxylating
   H+ + 5 PRPP + 3 Quinolinate → 13 CO + 6 PPi + 3 Nicotinate ribonucleotide  (cytosol)
   Genes: mtu:Rv1596

56. 4-(phosphonooxy)threonine:NAD oxidoreductase, EC 1.1.1.262
   NAD + 4-(Phosphonooxy)-threonine → NADH + CO2 + 3-Amino-2-oxopropyl phosphate  (cytosol)
   Genes: rhj:HZY79_12550

57. Se-Adenosylselenohomocysteine hydrolase, EC 3.3.1.1
   Se-Adenosylselenohomocysteine + H2O ⇌ Selenohomocysteine + Adenosine  (cytosol)
   Genes: fra:Francci3_4092

58. L-Serine hydro-lyase (adding homocysteine), EC 4.2.1.22
   L-Serine + Selenohomocysteine ⇌ H2O + Selenocystathionine  (cytosol)
   Genes: mtu:Rv1077

59. Sterol Nadph Oxygen Oxidoreductase 14 Methyl Cleaving
   2 Obtusifoliol + 2 NADPH + 3 O2 → 2 delta8,14 -Sterol + 2 H2O + 2 NADP + 2 Formate + 4 H+  (cytosol)
   Genes: mtu:Rv0764c or sini:GT972_07865

60. Lanosterol Nadph Oxygen Oxidoreductase 14 Methyl Cleaving
   2 Lanosterol + 2 NADPH + 3 O2 → 2 4,4-Dimethyl-5alpha-cholesta-8,14,24-trien-3beta-ol + 2 H2O + 2 NADP + 2 Formate + 4 H+  (cytosol)
   Genes: mtu:Rv0764c or sini:GT972_07865

61. rxn02425
   H2O + L-methylmalonyl-CoA → CoA + H+ + Methylmalonate  (cytosol)
   Genes: spri:SPRI_5055

62. ATP:N-acetyl-D-glucosamine 1-phosphotransferase, EC 2.7.1.162
   ATP + N-Acetyl-beta-D-glucosamine ⇌ 2-acetamido-2-deoxy-1-O-phosphonato-alpha-D-glucopyranose + ADP + H+  (cytosol)
   Genes: mro:MROS_1678

63. glutathione-disulfide reductase, EC 1.8.1.7
   NADH + H+ + Oxidized glutathione ⇌ NAD + 2 GSH  (cytosol)
   Genes: mzh:Mzhil_1631

64. Biomass Reaction
   0.4 Protein biosynthesis + 0.15 RNA transcription + 0.05 DNA replication + 0.05 Lipid + 0.2 Cell Wall polymer + 0.2 Cofactor Pool + 20 H2O + 20 ATP → Biomass + 20 ADP + 20 Phosphate  (cytosol)

65. Aldehyde Dehydrogenase [Nad(P)+], EC 1.2.1.5
   H2O + NADP + 6 H+ + alpha-Tolualdehyde → NADPH + octanoate  (cytosol)

66. Acetyl-Coa Carboxylase (Biotin-Dependent), EC 6.4.1.2
   Carboxybiotin-carboxyl-carrier protein + Acetyl-CoA ⇌ Holo-[carboxylase] + Malonyl-CoA  (cytosol)
   Genes: mte:CCDC5079_2084 or arf:AR1Y2_3239

67. biotin carboxylase, EC 6.3.4.14
   ATP + H2CO3 + Holo-[carboxylase] ⇌ ADP + Phosphate + H+ + Carboxybiotin-carboxyl-carrier protein  (cytosol)
   Genes: mtu:Rv2501c or ara:Arad_7497

68. Cytochrome C Oxidase, EC 1.7.2.1, 1.9.3.1
   O2 + 4 H+ + 4 Cytochrome c2+ ⇌ 2 H2O + 4 Cytochrome c3+  (cytosol)
   Genes: mte:CCDC5079_2028 or mte:CCDC5079_2035 or cqf:GBG65_17490

69. Nitrite:(acceptor) oxidoreductase, EC 1.7.99.4
   Nitrite + H2O + 2 Cytochrome c3+ ⇌ Nitrate + 3 H+ + 2 Cytochrome c2+  (cytosol)
   Genes: trb:HB776_14780 or mtu:Rv1161 or mtuc:J113_12080 or mtu:Rv1162 or mtu:Rv1164 or mtu:Rv1736c or cwo:Cwoe_1488